A_muciniphila (behzadk/ParaGEM): Amino acids and related molecules
Organism: an organism or community that the file does not name
9 reactions and 7 genes.
The model file names no subsystems; reactions are grouped by the subsystem or pathway that their identifiers have in BiGG, VMH, KEGG or MetaCyc, so a group may be only a fragment of its pathway.

1. Dihydroxy acid dehydratase  2 3 dihydroxy 3 methylpentanoate
   (R)-2,3-Dihydroxy-3-methylpentanoate => H2O + R 2 Oxo 3 methylpentanoate  (cytosol)
   Genes: ACD04937_1

2. Isoleucine dehydrogenase, EC 1.4.1.20, 1.4.1.9
   H2O + L-Isoleucine + NAD+ <=> H+ + NADH + Ammonium + R 2 Oxo 3 methylpentanoate  (cytosol)

3. Imidazoleglycerol phosphate dehydratase, EC 4.2.1.19
   D-erythro-1-(Imidazol-4-yl)glycerol 3-phosphate + H+ => H2O + 3-(Imidazol-4-yl)-2-oxopropyl phosphate  (cytosol)
   Genes: ACD05296_1

4. Histidinol phosphate transaminase, EC 2.6.1.9
   L-Glutamate + 3-(Imidazol-4-yl)-2-oxopropyl phosphate => 2-Oxoglutarate + H+ + L-Histidinol phosphate  (cytosol)
   Genes: ACD05297_1 or ACD05947_1

5. Ornithine carbamoyltransferase, EC 2.1.3.3
   Carbamoyl phosphate + L Ornithine <=> L-Citrulline + H+ + Phosphate  (cytosol)
   Genes: ACD05572_1

6. Phosphoribosyl AMP cyclohydrolase, EC 3.5.4.19
   H+ + H2O + 1-(5-Phosphoribosyl)-AMP => 1-(5-Phosphoribosyl)-5-[(5-phosphoribosylamino)methylideneamino]imidazole-4-carboxamide  (cytosol)
   Genes: ACD04448_1

7. O succinylhomoserine lyase  methanethiol, EC 4.2.99.9
   O-Succinyl-L-homoserine + Methanethiol => H+ + L-Methionine + Succinate  (cytosol)

8. L methionine R oxide  H2O2
   Hydrogen peroxide + L-Methionine => H2O + L methionine R oxide  (cytosol)
   Genes: ACD04738_1

9. L methionine R oxide reductase  trdrd
   Reduced thioredoxin + L methionine R oxide => H2O + L-Methionine + Oxidized thioredoxin  (cytosol)
   Genes: ACD04738_1